SRR9220400.asm1 (Gibbons-Lab/2021_microbiome_course_data): Nucleotides and nucleic acids
Organism: an organism or community that the file does not name
5 reactions and 5 genes.
The model file names no subsystems; reactions are grouped by the subsystem or pathway that their identifiers have in BiGG, VMH, KEGG or MetaCyc, so a group may be only a fragment of its pathway.

- Guanosine 3 phosphate + H2O ⇌ Guanosine + Phosphate in the cytosol. 3  nucleotidase  guanosine 3  phosphate (EC 3.1.3.6), encoded by k141_27_55.
- ATP + Deoxycytidine → ADP + DCMP + H+ in the cytosol. Deoxycytidine kinase (EC 2.7.1.145, 2.7.1.213, 2.7.1.74), encoded by k141_88_65.
- ATP + N2-Formyl-N1-(5-phospho-D-ribosyl)glycinamide + L-Glutamine + H2O → ADP + 2-(Formamido)-N1-(5-phospho-D-ribosyl)acetamidine + L-Glutamate + 2 H+ + Phosphate in the cytosol. Phosphoribosylformylglycinamidine synthase (EC 6.3.5.3), encoded by k141_0_109.
- ATP + 2-(Formamido)-N1-(5-phospho-D-ribosyl)acetamidine → ADP + 5-amino-1-(5-phospho-D-ribosyl)imidazole + H+ + Phosphate in the cytosol. Phosphoribosylaminoimidazole synthetase (EC 6.3.3.1), encoded by k141_115_9.
- 2 H2O + O2 + Urate → Allantoin + CO2 + Hydrogen peroxide in the cytosol. Uricase (EC 1.7.3.3), encoded by k141_130_352.